Valine, leucine, and isoleucine metabolism in Streptococcus pneumoniae 357
Subsystem of AGORA2 Streptococcus pneumoniae 357, a genome-scale metabolic model of Streptococcus pneumoniae 357, version 2.01. It holds 22 reactions and 12 genes.

1. dihydroxy-acid dehydratase (2,3-dihydroxy-3-methylbutanoate) (DHAD1), EC 4.2.1.9
   (R)-2,3-Dihydroxy-3-methylbutanoate => 3-methyl-2-oxobutanoate + Water  (cytosol)
   Genes: 1238422.3.2084.peg

2. 3-methyl-2-oxobutanoate synthase (3MOBS), EC 2.3.3.13, 4.1.3.12
   3-Carboxy-3-hydroxy-4-methylpentanoate + Coenzyme A + proton <=> 3-methyl-2-oxobutanoate + Acetyl-CoA + Water  (cytosol)
   Genes: 1238422.3.467.peg or 1238422.3.468.peg

3. Valine Transaminase (VALTA), EC 2.6.1.42, 2.6.1.6
   2-Oxoglutarate + L-valine <=> 3-methyl-2-oxobutanoate + L-glutamate  (cytosol)
   Genes: 1238422.3.1984_18.peg

4. Isoleucine Transaminase (ILETA), EC 2.6.1.42
   2-Oxoglutarate + L-isoleucine <=> 3-methyl-2-oxopentanoate + L-glutamate  (cytosol)
   Genes: 1238422.3.1984_18.peg

5. 2-oxoisovalerate dehydrogenase (acylating; 3-methyl-2-oxopentanoate) (OIVD3), EC 1.2.1.25
   3-methyl-2-oxopentanoate + Coenzyme A + Nicotinamide adenine dinucleotide => 2-methylbutanoyl-CoA(4-) + Carbon dioxide + Nicotinamide adenine dinucleotide - reduced  (cytosol)

6. Leucine Transaminase (LEUTA), EC 2.6.1.42, 2.6.1.6, 2.6.1.67
   2-Oxoglutarate + L-leucine <=> 4-methyl-2-oxopentanoate + L-glutamate  (cytosol)
   Genes: 1238422.3.1984_18.peg

7. 2-oxoisovalerate dehydrogenase (acylating; 4-methyl-2-oxopentaoate) (OIVD1r), EC 1.2.1.25
   4-methyl-2-oxopentanoate + Coenzyme A + Nicotinamide adenine dinucleotide <=> Carbon dioxide + Isovaleryl-CoA + Nicotinamide adenine dinucleotide - reduced  (cytosol)

8. (2R,3S)-3-methylmalate:NAD+ oxidoreductase (IPMD2)
   D-erythro-3-Methylmalate + Nicotinamide adenine dinucleotide => 2-Oxobutanoate + Carbon dioxide + Nicotinamide adenine dinucleotide - reduced  (cytosol)
   Genes: 1238422.3.466.peg

9. (S)-2-Aceto-2-hydroxybutanoate pyruvate-lyase (carboxylating) (ACHBPL), EC 2.2.1.6
   2-Oxobutanoate + Hydroxy ethyl Thiamin diphosphate <=> (S)-2-Aceto-2-hydroxybutanoate + Thiamine diphosphate  (cytosol)
   Genes: 1238422.3.786_6.peg or 1238422.3.787_7.peg

10. (S)-2-Aceto-2-hydroxybutanoate isomerase (2AHBUTI), EC 1.1.1.86, 5.4.99.3
   (S)-2-Aceto-2-hydroxybutanoate <=> (R)-3-Hydroxy-3-methyl-2-oxopentanoate  (cytosol)
   Genes: C944_RS16955

11. (R)-2,3-Dihydroxy-3-methylpentanoate:NADP+ oxidoreductase (23DHMPO), EC 1.1.1.86
   (R)-2,3-Dihydroxy-3-methylpentanoate + Nicotinamide adenine dinucleotide phosphate <=> (R)-3-Hydroxy-3-methyl-2-oxopentanoate + proton + Nicotinamide adenine dinucleotide phosphate - reduced  (cytosol)
   Genes: C944_RS16955

12. ketol-acid reductoisomerase (2-Acetolactate) (KARA2), EC 1.1.1.86
   (S)-2-Aceto-2-hydroxybutanoate + proton + Nicotinamide adenine dinucleotide phosphate - reduced <=> (R)-2,3-Dihydroxy-3-methylpentanoate + Nicotinamide adenine dinucleotide phosphate  (cytosol)
   Genes: 1238422.3.788.peg

13. Dihydroxy-acid dehydratase (2,3-dihydroxy-3-methylpentanoate) (DHAD2), EC 4.2.1.9
   (R)-2,3-Dihydroxy-3-methylpentanoate => 3-methyl-2-oxopentanoate + Water  (cytosol)
   Genes: 1238422.3.2084.peg

14. pyruvatethiamin diphosphate acetaldehydetransferase (ACLS_a), EC 2.2.1.6
   proton + Pyruvate + Thiamine diphosphate => Carbon dioxide + Hydroxy ethyl Thiamin diphosphate  (cytosol)
   Genes: C944_RS16950 and C944_RS16945

15. 2-Acetolactate pyruvate-lyase (carboxylating) (ACLS_b), EC 2.2.1.6
   (S)-2-Acetolactate + Thiamine diphosphate <=> Hydroxy ethyl Thiamin diphosphate + Pyruvate  (cytosol)
   Genes: 1238422.3.786_6.peg or 1238422.3.787_7.peg

16. 3-isopropylmalate dehydrogenase (EC 1.1.1.85) (IPMDr)
   3-Carboxy-2-hydroxy-4-methylpentanoate + Nicotinamide adenine dinucleotide <=> 3-Carboxy-4-methyl-2-oxopentanoate + proton + Nicotinamide adenine dinucleotide - reduced  (cytosol)
   Genes: 1238422.3.466.peg

17. 2-Oxo-4-methyl-3-carboxypentanoate decarboxylation (OMCDC), EC 1.1.1.85
   3-Carboxy-4-methyl-2-oxopentanoate + proton => 4-methyl-2-oxopentanoate + Carbon dioxide  (cytosol)

18. 3-isopropylmalate dehydratase (IPPMIa), EC 4.2.1.33
   3-Carboxy-2-hydroxy-4-methylpentanoate <=> 2-Isopropylmaleate + Water  (cytosol)
   Genes: 1238422.3.464_16.peg

19. 2-isopropylmalate hydratase (IPPMIb), EC 4.2.1.33
   2-Isopropylmaleate + Water <=> 3-Carboxy-3-hydroxy-4-methylpentanoate  (cytosol)
   Genes: 1238422.3.464_16.peg

20. ketol-acid reductoisomerase (2,3-dihydroxy-3-methylbutanoate) (KARA1), EC 1.1.1.86
   (R)-2,3-Dihydroxy-3-methylbutanoate + Nicotinamide adenine dinucleotide phosphate <=> (S)-2-Acetolactate + proton + Nicotinamide adenine dinucleotide phosphate - reduced  (cytosol)
   Genes: 1238422.3.788.peg

21. (S)-2-Acetolactate isomerase (ALACI), EC 5.4.99.3, 1.1.1.86
   (S)-2-Acetolactate <=> 2-Oxo-3-hydroxyisovalerate  (cytosol)
   Genes: 1238422.3.788.peg

22. ketol-acid reductoisomerase (2,3-dihydroxy-3-methylbutanoate) (KARA3), EC 1.1.1.86
   (R)-2,3-Dihydroxy-3-methylbutanoate + Nicotinamide adenine dinucleotide phosphate <=> 2-Oxo-3-hydroxyisovalerate + proton + Nicotinamide adenine dinucleotide phosphate - reduced  (cytosol)
   Genes: 1238422.3.788.peg